# Cardiolipin Biosynthesis CL(i-12:0/22:0/25:0/25:0) (PW255099)

Organism: Homo sapiens
Category: Metabolic

## Reactions among these elements
1. Dihydroxyacetone phosphate + NADH => Glycerol 3-phosphate + NAD; catalyst: Glycerol-3-phosphate dehydrogenase [NAD(+)], cytoplasmic (GPD1)
2. Isododecanoyl-CoA + Glycerol 3-phosphate => Coenzyme A + LysoPA(i-12:0/0:0); catalyst: Glycerol-3-phosphate acyltransferase (GPAM)

## Proteins
Glycerol-3-phosphate dehydrogenase [NAD(+)], cytoplasmic (GPD1, P21695); 1-Acyl-sn-glycerol-3-phosphate acyltransferase epsilon (AGPAT5, Q9NUQ2); Phosphatidate cytidylyltransferase 2 (CDS2, O95674); CDP-diacylglycerol--glycerol-3-phosphate 3-phosphatidyltransferase, mitochondrial (PGS1, Q32NB8); Phosphatidylglycerophosphatase and protein-tyrosine phosphatase 1 (PTPMT1, Q8WUK0); Cardiolipin synthase (CRLS1, Q9UJA2); Glycerol-3-phosphate acyltransferase

## Genes in the diagram
GPAM

## Metabolites
CDP-DG(25:0/25:0); Coenzyme A; Cytidine monophosphate; Cytidine triphosphate; Dihydroxyacetone phosphate; Docosanoyl-CoA; Glycerol 3-phosphate; Hydrogen Ion; Isododecanoyl-CoA; LysoPA(i-12:0/0:0); NAD; NADH; PG(16:0/16:0); Phosphate; Pyrophosphate; Water

## Summary
Cardiolipin (CL) is an important component of the inner mitochondrial membrane where it constitutes about 20% of the total lipid composition. It is essential for the optimal function of numerous enzymes that are involved in mitochondrial energy metabolism (Wikipedia). Cardiolipin biosynthesis occurs mainly in the mitochondria, but there also exists an alternative synthesis route for CDP-diacylglycerol that takes place in the endoplasmic reticulum. This second route may supplement this pathway. All membrane-localized enzymes are coloured dark green in the image. First, dihydroxyacetone phosphate (or glycerone phosphate) from glycolysis is used by the cytosolic enzyme glycerol-3-phosphate dehydrogenase [NAD(+)] to synthesize sn-glycerol 3-phosphate. Second, the mitochondrial outer membrane enzyme glycerol-3-phosphate acyltransferase esterifies an acyl-group to the sn-1 position of sn-glycerol 3-phosphate to form 1-acyl-sn-glycerol 3-phosphate (lysophosphatidic acid or LPA). Third, the enzyme 1-acyl-sn-glycerol-3-phosphate acyltransferase converts LPA into phosphatidic acid (PA or 1,2-diacyl-sn-glycerol 3-phosphate) by esterifying an acyl-group to the sn-2 position of the glycerol backbone. PA is then transferred to the inner mitochondrial membrane to continue cardiolipin synthesis. Fourth, magnesium-dependent phosphatidate cytidylyltransferase catalyzes the conversion of PA into CDP-diacylglycerol. Fifth, CDP-diacylglycerol--glycerol-3-phosphate 3-phosphatidyltransferase synthesizes phosphatidylglycerophosphate (PGP). Sixth, phosphatidylglycerophosphatase and protein-tyrosine phosphatase dephosphorylates PGP to form phosphatidylglycerol (PG). Last, cardiolipin synthase catalyzes the synthesis of cardiolipin by transferring a phosphatidyl group from a second CDP-diacylglycerol to PG. It requires a divalent metal cation cofactor.

## References
PMID 16678169, PMID 21173190, PMID 22409430, PMID 16460752